genericHuman2 (SysBioChalmers/LiverCellMetabolismSimulation): Galactose metabolism
Organism: Homo sapiens
19 reactions and 27 genes.

- ATP + galactose → ADP + alpha-D-galactose-1-phosphate in the cytosol. HMR_4130 (EC 2.7.1.6), encoded by GALK1 or GALK2.
- glucose-1-phosphate + UDP-galactose ⇌ alpha-D-galactose-1-phosphate + UDP-glucose in the cytosol. HMR_4131 (EC 2.7.7.12), encoded by GALT.
- alpha-D-galactose-1-phosphate + UTP → PPi + UDP-galactose in the cytosol. HMR_8767 (EC 2.7.7.12), encoded by GALT.
- UDP-galactose ⇌ UDP-glucose in the cytosol. HMR_4128 (EC 5.1.3.2), encoded by GALE.
- galactose-1-phosphate + UDP-glucose → glucose-1-phosphate + UDP-galactose in the cytosol. HMR_4132 (EC 2.7.7.12), encoded by GALT.
- glucose-1-phosphate + UTP → PPi + UDP-glucose in the cytosol. HMR_3944 (EC 2.7.7.9), encoded by UGP2 or UGP2 [UGP1].
- H2O + sucrose → fructose + glucose in the compartment s. HMR_4303 (EC 3.2.1.10, 3.2.1.20, 3.2.1.48), encoded by SI or GAA or GANC or MGAM.
- 3-keto-beta-D-galactose + glucose → 3-ketolactose + H2O in the compartment s. HMR_4832 (EC 3.2.1.23), encoded by LCT or GLB1L or GLB1. Closed in the default model.
- lactose + NAD+ ⇌ 3-ketolactose + H+ + NADH in the compartment s. Lactose: (Acceptor) 3-Oxidoreductase (EC 1.1.99.13), no gene assigned.
- ATP + galactose → ADP + galactose-1-phosphate in the cytosol. HMR_4414 (EC 2.7.1.6), encoded by GALK1 or GALK2 or FAM227B.
- H2O + lactose → galactose + glucose in the compartment s. HMR_4415 (EC 3.2.1.23, 3.2.1.108), encoded by LCT or GLB1L or GLB1.
- galactosylglycerol + H2O → galactose + glycerol in the compartment s. HMR_4416 (EC 3.2.1.22, 3.2.1.23), encoded by GLA or GLB1 or RPL36A.
- glucose + UDP-galactose → lactose + UDP in the Golgi apparatus. HMR_7674 (EC 2.4.1.22), encoded by B4GALT1 or B4GALT2 or LALBA.
- ATP + D-tagatose → ADP + D-tagatose-6-phosphate in the cytosol. Ketohexokinase (EC 2.7.1.3), encoded by KHK.
- CDP + tagatose-1,6-bisphosphate ⇌ CTP + D-tagatose-6-phosphate in the cytosol. HMR_4774 (EC 2.7.1.11), encoded by PFKP or PFKL or PFKM.
- D-tagatose-6-phosphate + ITP ⇌ IDP + tagatose-1,6-bisphosphate in the cytosol. HMR_4775 (EC 2.7.1.11), encoded by PFKP or PFKL or PFKM.
- D-tagatose-6-phosphate ⇌ DHAP + glyceraldehyde in the cytosol. Fructose-Bisphosphate Aldolase (EC 4.1.2.13), encoded by ALDOC or ALDOB or ALDOA.
- H2O + lactose → galactose + glucose in the compartment l. HMR_8764 (EC 3.2.1.108), encoded by LCT. Closed in the default model.
- galactose + H+ + NADPH → galactitol + NADP+ in the cytosol. HMR_8766 (EC 1.1.1.21), encoded by AKR1B1 or AKR1B10. Closed in the default model.